One subsystem of Coprococcus_catus_GD/7_SEED_model (LuisSoares/MMinte), a genome-scale metabolic model of Pseudocoprococcus catus GD/7: 7 reactions and 8 genes.
The model file names no subsystems; reactions are grouped by the subsystem or pathway that their identifiers have in BiGG, VMH, KEGG or MetaCyc, so a group may be only a fragment of its pathway.

1. UDP N acetylmuramoyl L alanyl D glutamate L lysine gamma ligase ADP forming, EC 6.3.2.7
   ATP + L-Lysine + UDP-N-acetylmuramoyl-L-alanyl-D-glutamate <-> ADP + Phosphate + H+ + UDP-N-acetylmuramoyl-L-alanyl-D-glutamyl-L-lysine  (cytosol_0)
   Genes: fig|717962.3.peg.1624

2. Undecaprenyl-diphosphate phosphohydrolase, EC 3.6.1.27
   H2O + Bactoprenyl diphosphate -> Phosphate + 2 H+ + Undecaprenylphosphate  (cytosol_0)
   Genes: fig|717962.3.peg.1905 or RefSeq.717962.3.FP929038.CDS.2058970.2059848.rev

3. UDPMurAcoyl L Ala D gamma Glu L Lys D Ala D Ala undecaprenyl phosphate phospho N acetylmuramoyl pentapeptide transferase, EC 2.7.8.13
   Undecaprenylphosphate + UDPMurAc(oyl-L-Ala-D-gamma-Glu-L-Lys-D-Ala-D-Ala) <-> UMP + MurAc(oyl-L-Ala-D-gamma-Glu-L-Lys-D-Ala-D-Ala)-diphospho- undecaprenol  (cytosol_0)
   Genes: fig|717962.3.peg.955 or RefSeq.717962.3.FP929038.CDS.1150590.1151552.fwd

4. UDP N acetylmuramoyl L alanyl gamma D glutamyl meso 2 6 diaminopimeloyl D alanyl D alanine undecaprenyl phosphate phospho N acetylmuramoyl pentapeptide transferase, EC 2.7.8.13
   Undecaprenylphosphate + UDP-N-acetylmuramoyl-L-alanyl-D-glutamyl-6-carboxy-L-lysyl-D-alanyl- D-alanine <-> UMP + Undecaprenyl-diphospho-N-acetylmuramoyl-L-alanyl-D-glutamyl-meso-2-6-diaminopimeloyl-D-alanyl-D-alanine  (cytosol_0)
   Genes: fig|717962.3.peg.955 or RefSeq.717962.3.FP929038.CDS.1150590.1151552.fwd

5. UDP N acetyl D glucosamine undecaprenyl diphospho N acetylmuramoyl L alanyl gamma D glutamyl meso 2 6 diaminopimeloyl D alanyl D alanine 4 beta N acetylglucosaminlytransferase, EC 2.4.1.227
   UDP-N-acetylglucosamine + Undecaprenyl-diphospho-N-acetylmuramoyl-L-alanyl-D-glutamyl-meso-2-6-diaminopimeloyl-D-alanyl-D-alanine <-> UDP + Undecaprenyl-diphospho-N-acetylmuramoyl--N-acetylglucosamine-L-ala-D-glu-meso-2-6-diaminopimeloyl-D-ala-D-ala  (cytosol_0)
   Genes: fig|717962.3.peg.1079 or RefSeq.717962.3.FP929038.CDS.1277371.1278438.rev

6. UDP N acetyl D glucosamine N acetyl alpha D muramyloyl L Ala gamma D Glu L Lys D Ala D Ala diphosphoundecaprenol 4 beta N acetylglucosaminlytransferase, EC 2.4.1.227
   UDP-N-acetylglucosamine + MurAc(oyl-L-Ala-D-gamma-Glu-L-Lys-D-Ala-D-Ala)-diphospho- undecaprenol <-> UDP + Undecaprenyl-diphospho-N-acetylmuramoyl-(N-acetylglucosamine)-L-alanyl-gamma-D-glutamyl-L-lysyl-D-alanyl-D-alanine  (cytosol_0)
   Genes: fig|717962.3.peg.1079 or RefSeq.717962.3.FP929038.CDS.1277371.1278438.rev

7. Undecaprenyl diphospho N acetylmuramoyl N acetylglucosamine L alanyl gamma D glutamyl L lysyl D alanyl D alanine ammonia ligase ADP forming, EC 6.3.5.-
   ATP + NH3 + Undecaprenyl-diphospho-N-acetylmuramoyl-(N-acetylglucosamine)-L-alanyl-gamma-D-glutamyl-L-lysyl-D-alanyl-D-alanine -> ADP + Phosphate + H+ + Undecaprenyl-diphospho-N-acetylmuramoyl-(N-acetylglucosamine)-L-alanyl-D-isoglutaminyl-L-lysyl-D-alanyl-D-alanine  (cytosol_0)
   Genes: fig|717962.3.peg.3108

Genes: fig|717962.3.peg.1079, RefSeq.717962.3.FP929038.CDS.1277371.1278438.rev, fig|717962.3.peg.955, RefSeq.717962.3.FP929038.CDS.1150590.1151552.fwd, fig|717962.3.peg.1624, fig|717962.3.peg.3108, fig|717962.3.peg.1905, RefSeq.717962.3.FP929038.CDS.2058970.2059848.rev

Subsystem: Peptidoglycan biosynthesis